Cardiolipin Biosynthesis CL(20:2(11Z,14Z)/16:0/22:5(7Z,10Z,13Z,16Z,19Z)/18:2(9Z,12Z)) (SMP0298825)

Organism: Mus musculus
Category: Metabolite Pathway / Metabolic

Summary:
Cardiolipin (CL) is an important component of the inner mitochondrial membrane where it constitutes about 20% of the total lipid composition. It is essential for the optimal function of numerous enzymes that are involved in mitochondrial energy metabolism (Wikipedia). Cardiolipin biosynthesis occurs mainly in the mitochondria, but there also exists an alternative synthesis route for CDP-diacylglycerol that takes place in the endoplasmic reticulum. This second route may supplement this pathway. All membrane-localized enzymes are coloured dark green in the image. First, dihydroxyacetone phosphate (or glycerone phosphate) from glycolysis is used by the cytosolic enzyme glycerol-3-phosphate dehydrogenase [NAD(+)] to synthesize sn-glycerol 3-phosphate. Second, the mitochondrial outer membrane enzyme glycerol-3-phosphate acyltransferase esterifies an acyl-group to the sn-1 position of sn-glycerol 3-phosphate to form 1-acyl-sn-glycerol 3-phosphate (lysophosphatidic acid or LPA). Third, the enzyme 1-acyl-sn-glycerol-3-phosphate acyltransferase converts LPA into phosphatidic acid (PA or 1,2-diacyl-sn-glycerol 3-phosphate) by esterifying an acyl-group to the sn-2 position of the glycerol backbone. PA is then transferred to the inner mitochondrial membrane to continue cardiolipin synthesis. Fourth, magnesium-dependent phosphatidate cytidylyltransferase catalyzes the conversion of PA into CDP-diacylglycerol. Fifth, CDP-diacylglycerol--glycerol-3-phosphate 3-phosphatidyltransferase synthesizes phosphatidylglycerophosphate (PGP). Sixth, phosphatidylglycerophosphatase and protein-tyrosine phosphatase dephosphorylates PGP to form phosphatidylglycerol (PG). Last, cardiolipin synthase catalyzes the synthesis of cardiolipin by transferring a phosphatidyl group from a second CDP-diacylglycerol to PG. It requires a divalent metal cation cofactor.

References:
PMID 3027100, PMID 3755721, PMID 3015943, PMID 1721057, PMID 16682971, PMID 16141072